Pathway: Glycerolipid metabolism - Pseudonocardia sp. EC080625-04
KEGG pathway psee00561
Organism: Pseudonocardia sp. EC080625-04 (Prokaryotes > Bacteria > Actinomycetota > Pseudonocardia)
Projected from a reference pathway through KEGG orthologs, so not all of it need apply to this organism.
Class: Metabolism > Lipid metabolism

Acylglycerol degradation (module M00098, partly present):
Step 1: Triacylglycerol => 1,2-Diacyl-sn-glycerol. Triacylglycerol + H2O <=> 1,2-Diacyl-sn-glycerol + Fatty acid (R02250, EC 3.1.1.3). Catalysed by triacylglycerol lipase: FRP1_11195, FRP1_02225.
Step 2: 1,2-Diacyl-sn-glycerol => 1-Acylglycerol. 1,2-Diacyl-sn-glycerol + H2O <=> 1-Acylglycerol + Fatty acid (R02687, EC 3.1.1.3). Catalysed by triacylglycerol lipase: FRP1_11195, FRP1_02225.
Step 3: 1-Acylglycerol => Glycerol. Reaction R01351. No gene is listed for this step.

Further reactions:
* 1-Acyl-sn-glycerol 3-phosphate => Phosphatidate. Phosphatidate + CoA <=> 1-Acyl-sn-glycerol 3-phosphate + Acyl-CoA (R02241, EC 2.3.1.51). Catalysed by 1-acyl-sn-glycerol-3-phosphate acyltransferase: FRP1_13675, FRP1_15720, FRP1_27240, FRP1_04120.
* 1,2-Diacyl-sn-glycerol => Triacylglycerol. Triacylglycerol + CoA <=> 1,2-Diacyl-sn-glycerol + Acyl-CoA (R02251, EC 2.3.1.20). Catalysed by wax synthase / diacylglycerol O-acyltransferase: FRP1_20890, FRP1_16260, FRP1_02865.
* sn-Glycerol 3-phosphate => Glycerol. sn-Glycerol 3-phosphate + H2O <=> Glycerol + Orthophosphate (R00841, EC 3.1.3.21). Catalysed by glycerol-1-phosphatase: FRP1_13770.
* Glycerol => sn-Glycerol 3-phosphate. ATP + Glycerol <=> ADP + sn-Glycerol 3-phosphate (R00847, EC 2.7.1.30). Catalysed by glycerol kinase: glpK (FRP1_19580), glpK (FRP1_19595).
* 1,2-Diacyl-sn-glycerol => Phosphatidate. ATP + 1,2-Diacyl-sn-glycerol <=> ADP + Phosphatidate (R02240, EC 2.7.1.107). Catalysed by diacylglycerol kinase (ATP): FRP1_23855.
* Glycerol <=> Glycerone. Glycerol + NAD+ <=> Glycerone + NADH + H+ (R01034, EC 1.1.1.6). Catalysed by glycerol dehydrogenase: FRP1_28455.
* Glycerone => Glycerone phosphate. Phosphoenolpyruvate + Glycerone <=> Pyruvate + Glycerone phosphate (R01012, EC 2.7.1.121). Catalysed by phosphoenolpyruvate---glycerone phosphotransferase subunit DhaK: FRP1_09605, FRP1_17480; phosphoenolpyruvate---glycerone phosphotransferase subunit DhaL: FRP1_09600, FRP1_17485.
* D-Glyceraldehyde <=> D-Glycerate. D-Glyceraldehyde + NAD+ + H2O <=> D-Glycerate + NADH + H+ (R01752, EC 1.2.1.3). Catalysed by aldehyde dehydrogenase (NAD+): FRP1_04425, FRP1_11310, FRP1_11940, FRP1_21045, FRP1_24970, FRP1_16635, FRP1_16680, FRP1_04875.
* D-Glycerate => 2-Phospho-D-glycerate. D-Glycerate + ATP <=> 2-Phospho-D-glycerate + ADP (R08572, EC 2.7.1.165). Catalysed by glycerate 2-kinase: FRP1_09785.
* Glycerol <=> D-Glyceraldehyde. Glycerol + NADP+ <=> D-Glyceraldehyde + NADPH + H+ (R01041, EC 1.1.1.2). Catalysed by alcohol dehydrogenase (NADP+): FRP1_27500.
